Chloroalkane and chloroalkene degradation in Lacticaseibacillus casei
Subsystem of Lactobacillus casei strain N87 (Tjmoutinho/Lactobacillus), a genome-scale metabolic model of Lacticaseibacillus casei. It holds 3 reactions and 3 genes.
The model file names no subsystems; reactions are grouped by the subsystem or pathway that their identifiers have in BiGG, VMH, KEGG or MetaCyc, so a group may be only a fragment of its pathway.

reaction | equation | compartment | EC | gene rule | PMID
rxn14054_c: trans-3-Chloro-2-propene-1-ol:NAD+ oxidoreductase | NAD + trans-3-Chloro-2-propene-1-ol ⇌ NADH + H+ + 3-Chloroallyl aldehyde | cytosol | 1.1.1.1 | 1582__SBML_DOT.SBML_DOT__peg_._1142 or 1582__SBML_DOT.SBML_DOT__peg_._761 | -
rxn14089_c: cis-3-Chloro-2-propene-1-ol:NAD+ oxidoreductase | NAD + cis-3-Chloro-2-propene-1-ol ⇌ NADH + H+ + cis-3-Chloroallyl aldehyde | cytosol | 1.1.1.1 | 1582__SBML_DOT.SBML_DOT__peg_._1142 or 1582__SBML_DOT.SBML_DOT__peg_._761 | -
rxn00428_c: dichloromethane chloride-lyase (adding H2O; chloride-hydrolysing; formaldehyde-forming) | H2O + Dichloromethane ⇌ Formaldehyde + 2 H+ + 2 Cl- | cytosol | 4.5.1.3 | 1582__SBML_DOT.SBML_DOT__peg_._1244 | -